Fatty acid biosynthesis - Flavobacterium sp. CLA17
KEGG pathway flav00061
Organism: Flavobacterium sp. CLA17 (Prokaryotes > Bacteria > Bacteroidota > Flavobacterium)
Genes are placed on KEGG's reference pathway by orthology. The organism may not use every step.
Only part of this genome's gene assignments is listed here.
Class: Metabolism > Lipid metabolism

[Fatty acid biosynthesis, elongation (module M00083, complete in this genome)]
1) Acetyl-[acyl-carrier protein] + Malonyl-[acyl-carrier protein] => Acetoacetyl-[acp]. Acetyl-[acyl-carrier protein] + Malonyl-[acyl-carrier protein] <=> Acetoacetyl-[acp] + CO2 + Acyl-carrier protein (R04355, EC 2.3.1.179). Catalysed by 3-oxoacyl-[acyl-carrier-protein] synthase II: fabF (HAV12_000265).
2) Acetoacetyl-[acp] <=> (3R)-3-Hydroxybutanoyl-[acyl-carrier protein]. (3R)-3-Hydroxybutanoyl-[acyl-carrier protein] + NADP+ <=> Acetoacetyl-[acp] + NADPH + H+ (R04533, EC 1.1.1.100). Catalysed by 3-oxoacyl-[acyl-carrier protein] reductase: fabG (HAV12_000485).
3) (3R)-3-Hydroxybutanoyl-[acyl-carrier protein] <=> But-2-enoyl-[acyl-carrier protein]. Reaction R04428.
4) But-2-enoyl-[acyl-carrier protein] <=> Butyryl-[acp]. Reaction R04429 or R04430.
5) Butyryl-[acp] + Malonyl-[acyl-carrier protein] => 3-Oxohexanoyl-[acp]. Butyryl-[acp] + Malonyl-[acyl-carrier protein] <=> 3-Oxohexanoyl-[acp] + CO2 + Acyl-carrier protein (R04952, EC 2.3.1.179). Catalysed by 3-oxoacyl-[acyl-carrier-protein] synthase II: fabF.
6) 3-Oxohexanoyl-[acp] <=> (3R)-3-Hydroxyhexanoyl-[acyl-carrier protein]. (3R)-3-Hydroxyhexanoyl-[acyl-carrier protein] + NADP+ <=> 3-Oxohexanoyl-[acp] + NADPH + H+ (R04953, EC 1.1.1.100). Catalysed by 3-oxoacyl-[acyl-carrier protein] reductase: fabG.
7) (3R)-3-Hydroxyhexanoyl-[acyl-carrier protein] <=> trans-Hex-2-enoyl-[acp]. Reaction R04954.
8) trans-Hex-2-enoyl-[acp] <=> Hexanoyl-[acp]. Reaction R04955 or R04956.
9) Hexanoyl-[acp] + Malonyl-[acyl-carrier protein] => 3-Oxooctanoyl-[acp]. Hexanoyl-[acp] + Malonyl-[acyl-carrier protein] <=> 3-Oxooctanoyl-[acp] + CO2 + Acyl-carrier protein (R04957, EC 2.3.1.179). Catalysed by 3-oxoacyl-[acyl-carrier-protein] synthase II: fabF.
10) 3-Oxooctanoyl-[acp] <=> (3R)-3-Hydroxyoctanoyl-[acyl-carrier protein]. (3R)-3-Hydroxyoctanoyl-[acyl-carrier protein] + NADP+ <=> 3-Oxooctanoyl-[acp] + NADPH + H+ (R04536, EC 1.1.1.100). Catalysed by 3-oxoacyl-[acyl-carrier protein] reductase: fabG.
11) (3R)-3-Hydroxyoctanoyl-[acyl-carrier protein] <=> trans-Oct-2-enoyl-[acp]. Reaction R04537.
12) trans-Oct-2-enoyl-[acp] <=> Octanoyl-[acp]. Reaction R04958 or R04959.
13) Octanoyl-[acp] + Malonyl-[acyl-carrier protein] => 3-Oxodecanoyl-[acp]. Octanoyl-[acp] + Malonyl-[acyl-carrier protein] <=> 3-Oxodecanoyl-[acp] + CO2 + Acyl-carrier protein (R04960, EC 2.3.1.179). Catalysed by 3-oxoacyl-[acyl-carrier-protein] synthase II: fabF.
14) 3-Oxodecanoyl-[acp] <=> (3R)-3-Hydroxydecanoyl-[acyl-carrier protein]. (3R)-3-Hydroxydecanoyl-[acyl-carrier protein] + NADP+ <=> 3-Oxodecanoyl-[acp] + NADPH (R04534, EC 1.1.1.100). Catalysed by 3-oxoacyl-[acyl-carrier protein] reductase: fabG.
15) (3R)-3-Hydroxydecanoyl-[acyl-carrier protein] <=> trans-Dec-2-enoyl-[acp]. Reaction R04535.
16) trans-Dec-2-enoyl-[acp] <=> Decanoyl-[acp]. Reaction R04961 or R04962.
17) Decanoyl-[acp] + Malonyl-[acyl-carrier protein] => 3-Oxododecanoyl-[acp]. Decanoyl-[acp] + Malonyl-[acyl-carrier protein] <=> 3-Oxododecanoyl-[acp] + CO2 + Acyl-carrier protein (R04963, EC 2.3.1.179). Catalysed by 3-oxoacyl-[acyl-carrier-protein] synthase II: fabF.
18) 3-Oxododecanoyl-[acp] <=> (3R)-3-Hydroxydodecanoyl-[acyl-carrier protein]. (3R)-3-Hydroxydodecanoyl-[acyl-carrier protein] + NADP+ <=> 3-Oxododecanoyl-[acp] + NADPH + H+ (R04964, EC 1.1.1.100). Catalysed by 3-oxoacyl-[acyl-carrier protein] reductase: fabG.
19) (3R)-3-Hydroxydodecanoyl-[acyl-carrier protein] <=> trans-Dodec-2-enoyl-[acp]. Reaction R04965.
20) trans-Dodec-2-enoyl-[acp] <=> Dodecanoyl-[acyl-carrier protein]. Reaction R04724 or R04725.
21) Dodecanoyl-[acyl-carrier protein] + Malonyl-[acyl-carrier protein] => 3-Oxotetradecanoyl-[acp]. Dodecanoyl-[acyl-carrier protein] + Malonyl-[acyl-carrier protein] <=> 3-Oxotetradecanoyl-[acp] + CO2 + Acyl-carrier protein (R04726, EC 2.3.1.179). Catalysed by 3-oxoacyl-[acyl-carrier-protein] synthase II: fabF.
22) 3-Oxotetradecanoyl-[acp] <=> (3R)-3-Hydroxytetradecanoyl-[acyl-carrier protein]. (3R)-3-Hydroxytetradecanoyl-[acyl-carrier protein] + NADP+ <=> 3-Oxotetradecanoyl-[acp] + NADPH + H+ (R04566, EC 1.1.1.100). Catalysed by 3-oxoacyl-[acyl-carrier protein] reductase: fabG.
23) (3R)-3-Hydroxytetradecanoyl-[acyl-carrier protein] <=> trans-Tetradec-2-enoyl-[acp]. Reaction R04568.
24) trans-Tetradec-2-enoyl-[acp] <=> Tetradecanoyl-[acp]. Reaction R04966 or R04967.
25) Tetradecanoyl-[acp] + Malonyl-[acyl-carrier protein] => 3-Oxohexadecanoyl-[acp]. Tetradecanoyl-[acp] + Malonyl-[acyl-carrier protein] <=> 3-Oxohexadecanoyl-[acp] + CO2 + Acyl-carrier protein (R04968, EC 2.3.1.179). Catalysed by 3-oxoacyl-[acyl-carrier-protein] synthase II: fabF.
26) 3-Oxohexadecanoyl-[acp] <=> (3R)-3-Hydroxypalmitoyl-[acyl-carrier protein]. (3R)-3-Hydroxypalmitoyl-[acyl-carrier protein] + NADP+ <=> 3-Oxohexadecanoyl-[acp] + NADPH + H+ (R04543, EC 1.1.1.100). Catalysed by 3-oxoacyl-[acyl-carrier protein] reductase: fabG.
27) (3R)-3-Hydroxypalmitoyl-[acyl-carrier protein] <=> trans-Hexadec-2-enoyl-[acp]. Reaction R04544.
28) trans-Hexadec-2-enoyl-[acp] <=> Hexadecanoyl-[acp]. Reaction R04969 or R04970.

[Further reactions]
  Acetyl-CoA <=> Malonyl-CoA. ATP + Acetyl-CoA + HCO3- <=> ADP + Orthophosphate + Malonyl-CoA (R00742, EC 6.4.1.2). Catalysed by acetyl-CoA carboxylase, biotin carboxylase subunit: accC (HAV12_002515); acetyl-CoA carboxylase carboxyl transferase subunit beta: accD (HAV12_021630); acetyl-CoA carboxylase biotin carboxyl carrier protein: accB (HAV12_002510).
  Malonyl-CoA => Malonyl-[acyl-carrier protein]. Malonyl-CoA + Acyl-carrier protein <=> CoA + Malonyl-[acyl-carrier protein] (R01626, EC 2.3.1.39). Catalysed by [acyl-carrier-protein] S-malonyltransferase: fabD (HAV12_020240).
  Acyl-[acyl-carrier protein] + Malonyl-[acyl-carrier protein] => 3-Oxoacyl-[acyl-carrier protein]. Acyl-[acyl-carrier protein] + Malonyl-[acyl-carrier protein] <=> 3-Oxoacyl-[acyl-carrier protein] + CO2 + Acyl-carrier protein (R02768, EC 2.3.1.179). Catalysed by 3-oxoacyl-[acyl-carrier-protein] synthase II: fabF.
  3-Oxoacyl-[acyl-carrier protein] <=> (3R)-3-Hydroxyacyl-[acyl-carrier protein]. (3R)-3-Hydroxyacyl-[acyl-carrier protein] + NADP+ <=> 3-Oxoacyl-[acyl-carrier protein] + NADPH + H+ (R02767, EC 1.1.1.100). Catalysed by 3-oxoacyl-[acyl-carrier protein] reductase: fabG.
  Hexadecanoyl-[acp] + Malonyl-[acyl-carrier protein] => 3-Oxostearoyl-[acp]. Hexadecanoyl-[acp] + Malonyl-[acyl-carrier protein] <=> 3-Oxostearoyl-[acp] + Acyl-carrier protein + CO2 (R07762, EC 2.3.1.179). Catalysed by 3-oxoacyl-[acyl-carrier-protein] synthase II: fabF.
  3-Oxostearoyl-[acp] <=> (3R)-3-Hydroxyoctadecanoyl-[acyl-carrier protein]. 3-Oxostearoyl-[acp] + NADPH + H+ <=> (3R)-3-Hydroxyoctadecanoyl-[acyl-carrier protein] + NADP+ (R07763, EC 1.1.1.100). Catalysed by 3-oxoacyl-[acyl-carrier protein] reductase: fabG.

[Modules complete in this genome]
  Fatty acid biosynthesis, elongation (M00083)
